# 2-Oxocarboxylic acid metabolism - Anaeromyxobacter sp. K
KEGG pathway ank01210
Organism: Anaeromyxobacter sp. K (Prokaryotes > Bacteria > Myxococcota > Anaeromyxobacter)
Projected from a reference pathway through KEGG orthologs, so not all of it need apply to this organism.
Only part of this genome's gene assignments is listed here.
Class: Pathway map

2-Oxocarboxylic acids, also called 2-oxo acids and alpha-keto acids, are the most elementary set of metabolites that includes pyruvate (2-oxopropanoate), 2-oxobutanoate, oxaloacetate (2-oxosuccinate) and 2-oxoglutarate. This diagram illustrates the architecture of chain extension and modification reaction modules for 2-oxocarboxylic acids. The chain extension module RM001 is a tricarboxylic pathway where acetyl-CoA derived carbon is used to extend the chain length by one. The chain modification modules RM002 (including RM032) and RM033, together with a reductive amination step (RC00006 or RC00036), generate basic and branched-chain amino acids, respectively. The modification module RM030 is used in the biosynthesis of glucosinolates, a class of plant secondary metabolites, for conversion to oxime followed by addition of thio-glucose moiety. Furthermore, the chain extension from 2-oxoadipate to 2-oxosuberate is followed by coenzyme B biosynthesis in methonogenic archaea.

Citrate cycle, first carbon oxidation, oxaloacetate => 2-oxoglutarate (module M00010, complete in this genome)
(1) Oxaloacetate + Acetyl-CoA => Citrate. Reaction R00351.
(2) Citrate => Isocitrate. Citrate <=> cis-Aconitate + H2O (R01325, EC 4.2.1.3). Catalysed by aconitate hydratase 2 / 2-methylisocitrate dehydratase: AnaeK_1239. Then: Isocitrate <=> cis-Aconitate + H2O (R01900, EC 4.2.1.3). Catalysed by aconitate hydratase 2 / 2-methylisocitrate dehydratase: AnaeK_1239. Alternatively: Citrate <=> Isocitrate (R01324, EC 4.2.1.3). Catalysed by aconitate hydratase 2 / 2-methylisocitrate dehydratase: AnaeK_1239.
(3) Isocitrate => 2-Oxoglutarate. Isocitrate + NADP+ <=> Oxalosuccinate + NADPH + H+ (R01899, EC 1.1.1.42). Catalysed by isocitrate dehydrogenase: AnaeK_1648. Then: Oxalosuccinate <=> 2-Oxoglutarate + CO2 (R00268, EC 1.1.1.42). Catalysed by isocitrate dehydrogenase: AnaeK_1648. Alternatively: Isocitrate + NADP+ <=> 2-Oxoglutarate + CO2 + NADPH + H+ (R00267, EC 1.1.1.42). Catalysed by isocitrate dehydrogenase: AnaeK_1648.

Ornithine biosynthesis, glutamate => ornithine (module M00028, complete in this genome)
(1) L-Glutamate => N-Acetyl-L-glutamate. Acetyl-CoA + L-Glutamate <=> CoA + N-Acetyl-L-glutamate (R00259, EC 2.3.1.1). Catalysed by glutamate N-acetyltransferase / amino-acid N-acetyltransferase: AnaeK_0622.
(2) N-Acetyl-L-glutamate => N-Acetyl-L-glutamate 5-phosphate. ATP + N-Acetyl-L-glutamate <=> ADP + N-Acetyl-L-glutamate 5-phosphate (R02649, EC 2.7.2.8). Catalysed by acetylglutamate kinase: AnaeK_0181.
(3) N-Acetyl-L-glutamate 5-phosphate => N-Acetyl-L-glutamate 5-semialdehyde. Reaction R03443.
(4) N-Acetyl-L-glutamate 5-semialdehyde => N-Acetylornithine. Reaction R02283.
(5) N-Acetylornithine => L-Ornithine. N-Acetylornithine + L-Glutamate <=> L-Ornithine + N-Acetyl-L-glutamate (R02282, EC 2.3.1.35). Catalysed by glutamate N-acetyltransferase / amino-acid N-acetyltransferase: AnaeK_0622.

Further reactions
* Pyruvate => (S)-2-Acetolactate. (S)-2-Acetolactate + CO2 <=> 2 Pyruvate (R00226, EC 2.2.1.6). Catalysed by acetolactate synthase I/II/III large subunit: AnaeK_1900.
* 3-Methyl-2-oxobutanoic acid <=> L-Valine. L-Valine + 2-Oxoglutarate <=> 3-Methyl-2-oxobutanoic acid + L-Glutamate (R01214, EC 2.6.1.42). Catalysed by branched-chain amino acid aminotransferase: AnaeK_3509.
* 2-Oxobutanoate => (S)-2-Aceto-2-hydroxybutanoate. Pyruvate + 2-Oxobutanoate <=> (S)-2-Aceto-2-hydroxybutanoate + CO2 (R08648, EC 2.2.1.6). Catalysed by acetolactate synthase I/II/III large subunit: AnaeK_1900.
* (S)-3-Methyl-2-oxopentanoic acid <=> L-Isoleucine. L-Isoleucine + 2-Oxoglutarate <=> (S)-3-Methyl-2-oxopentanoic acid + L-Glutamate (R02199, EC 2.6.1.42). Catalysed by branched-chain amino acid aminotransferase: AnaeK_3509.
* LysW-gamma-L-alpha-aminoadipyl 6-phosphate => LysW-gamma-L-alpha-aminoadipate 6-semialdehyde. LysW-gamma-L-alpha-aminoadipyl 6-phosphate + NADPH + H+ <=> LysW-gamma-L-alpha-aminoadipate 6-semialdehyde + NADP+ + Orthophosphate (R09777, EC 1.2.1.103). Catalysed by [amino group carrier protein]-6-phospho-L-2-aminoadipate/5-phospho-L-glutamate reductase: AnaeK_0180.
* LysW-L-glutamyl 5-phosphate => LysW-L-glutamate 5-semialdehyde. LysW-L-glutamyl 5-phosphate + NADPH + H+ <=> LysW-L-glutamate 5-semialdehyde + NADP+ + Orthophosphate (R10931, EC 1.2.1.106). Catalysed by [amino group carrier protein]-6-phospho-L-2-aminoadipate/5-phospho-L-glutamate reductase: AnaeK_0180.
* D-erythro-3-Methylmalate => 2-Oxobutanoate. 2-Oxobutanoate + CO2 + NADH + H+ <=> D-erythro-3-Methylmalate + NAD+ (R00994, EC 1.1.1.85). Catalysed by 3-isopropylmalate dehydrogenase: AnaeK_1807.
* (2R,3S)-3-Isopropylmalate => (2S)-2-Isopropyl-3-oxosuccinate. (2R,3S)-3-Isopropylmalate + NAD+ <=> (2S)-2-Isopropyl-3-oxosuccinate + NADH + H+ (R04426, EC 1.1.1.85). Catalysed by 3-isopropylmalate dehydrogenase: AnaeK_1807.
* L-Aspartate => 4-Phospho-L-aspartate. ATP + L-Aspartate <=> ADP + 4-Phospho-L-aspartate (R00480, EC 2.7.2.4). Catalysed by aspartate kinase: AnaeK_2045, AnaeK_3655.
* Links 2-Oxoglutarate + L-Phenylalanine and L-Glutamate + Phenylpyruvate. L-Phenylalanine + 2-Oxoglutarate <=> Phenylpyruvate + L-Glutamate (R00694, EC 2.6.1.1). Catalysed by aspartate aminotransferase: AnaeK_2116; aspartate aminotransferase: AnaeK_1558.
* Links 2-Oxoglutarate + L-Tyrosine and L-Glutamate + 3-(4-Hydroxyphenyl)pyruvate. L-Tyrosine + 2-Oxoglutarate <=> 3-(4-Hydroxyphenyl)pyruvate + L-Glutamate (R00734, EC 2.6.1.1). Catalysed by aspartate aminotransferase: AnaeK_2116; aspartate aminotransferase: AnaeK_1558.
* 2-Oxoglutarate => Succinyl-CoA. 2 Reduced ferredoxin + Succinyl-CoA + CO2 + 2 H+ <=> 2 Oxidized ferredoxin + 2-Oxoglutarate + CoA (R01197, EC 1.2.7.11, 1.2.7.3). Catalysed by 2-oxoglutarate/2-oxoacid ferredoxin oxidoreductase subunit alpha: AnaeK_1919, AnaeK_3112; 2-oxoglutarate/2-oxoacid ferredoxin oxidoreductase subunit beta: AnaeK_1917, AnaeK_1920, AnaeK_3111.
* 2-Oxoglutarate => Succinyl-CoA. 2-Oxoglutarate + CoA + NAD+ <=> Succinyl-CoA + CO2 + NADH + H+ (R08549, EC 1.2.1.105). Catalysed by 2-oxoglutarate dehydrogenase E1 component: AnaeK_0829; dihydrolipoyl dehydrogenase: AnaeK_2038; 2-oxoglutarate dehydrogenase E2 component (dihydrolipoamide succinyltransferase): AnaeK_0830.
* 2-Oxoadipate => Glutaryl-CoA. 2-Oxoadipate + CoA + NAD+ <=> Glutaryl-CoA + CO2 + NADH + H+ (R01933, EC 1.2.1.-). Catalysed by dihydrolipoyl dehydrogenase: AnaeK_2038; 2-oxoglutarate dehydrogenase E2 component (dihydrolipoamide succinyltransferase): AnaeK_0830.
* Pyruvate => Acetyl-CoA. Pyruvate + CoA + NAD+ <=> Acetyl-CoA + CO2 + NADH + H+ (R00209, EC 1.2.1.104). Catalysed by pyruvate dehydrogenase E1 component subunit alpha: AnaeK_1422, AnaeK_2033; pyruvate dehydrogenase E1 component subunit beta: AnaeK_2034; dihydrolipoyl dehydrogenase: AnaeK_2038; pyruvate dehydrogenase E2 component (dihydrolipoyllysine-residue acetyltransferase): AnaeK_2035.
* Pyruvate => Acetyl-CoA. 2 Reduced ferredoxin + Acetyl-CoA + CO2 + 2 H+ <=> 2 Oxidized ferredoxin + Pyruvate + CoA (R01196, EC 1.2.7.11). Catalysed by 2-oxoglutarate/2-oxoacid ferredoxin oxidoreductase subunit alpha: AnaeK_1919, AnaeK_3112; 2-oxoglutarate/2-oxoacid ferredoxin oxidoreductase subunit beta: AnaeK_1917, AnaeK_1920, AnaeK_3111.
* 3-Methyl-2-oxobutanoic acid => 2-Methylpropanoyl-CoA. 3-Methyl-2-oxobutanoic acid + CoA + NAD+ <=> 2-Methylpropanoyl-CoA + CO2 + NADH + H+ (R01210, EC 1.2.1.25). Catalysed by dihydrolipoyl dehydrogenase: AnaeK_2038.
* 2-Oxobutanoate <=> (S)-2-Aminobutanoate. (S)-2-Aminobutanoate + 2-Oxoglutarate <=> 2-Oxobutanoate + L-Glutamate (R10991, EC 2.6.1.42). Catalysed by branched-chain amino acid aminotransferase: AnaeK_3509.
* (S)-3-Methyl-2-oxopentanoic acid => (S)-2-Methylbutanoyl-CoA. (S)-3-Methyl-2-oxopentanoic acid + CoA + NAD+ <=> (S)-2-Methylbutanoyl-CoA + CO2 + NADH + H+ (R03171, EC 1.2.1.25). Catalysed by dihydrolipoyl dehydrogenase: AnaeK_2038.
* Oxaloacetate <=> L-Aspartate. L-Aspartate + 2-Oxoglutarate <=> Oxaloacetate + L-Glutamate (R00355, EC 2.6.1.1). Catalysed by aspartate aminotransferase: AnaeK_2116; aspartate aminotransferase: AnaeK_1558.
* (2R,3S)-3-Isopropylmalate => 4-Methyl-2-oxopentanoate. (2R,3S)-3-Isopropylmalate + NAD+ <=> 4-Methyl-2-oxopentanoate + CO2 + NADH + H+ (R10052, EC 1.1.1.85). Catalysed by 3-isopropylmalate dehydrogenase: AnaeK_1807.
* 4-Methyl-2-oxopentanoate <=> L-Leucine. L-Leucine + 2-Oxoglutarate <=> 4-Methyl-2-oxopentanoate + L-Glutamate (R01090, EC 2.6.1.42). Catalysed by branched-chain amino acid aminotransferase: AnaeK_3509.
* 4-Methyl-2-oxopentanoate => 3-Methylbutanoyl-CoA. 4-Methyl-2-oxopentanoate + CoA + NAD+ <=> 3-Methylbutanoyl-CoA + CO2 + NADH + H+ (R01651, EC 1.2.1.25). Catalysed by dihydrolipoyl dehydrogenase: AnaeK_2038.
* Links 2-Oxo-5-methylthiopentanoic acid and Homomethionine. 2-Oxo-5-methylthiopentanoic acid + L-Amino acid <=> Homomethionine + 2-Oxo acid (R08622, EC 2.6.1.-). Catalysed by branched-chain amino acid aminotransferase: AnaeK_3509.
* Links 2-Oxo-6-methylthiohexanoic acid and Dihomomethionine. 2-Oxo-6-methylthiohexanoic acid + L-Amino acid <=> Dihomomethionine + 2-Oxo acid (R08626, EC 2.6.1.-). Catalysed by branched-chain amino acid aminotransferase: AnaeK_3509.

Modules complete in this genome
* Valine/isoleucine biosynthesis, pyruvate => valine / 2-oxobutanoate => isoleucine (M00019)
* Ornithine biosynthesis, glutamate => ornithine (M00028)
* Citrate cycle, first carbon oxidation, oxaloacetate => 2-oxoglutarate (M00010)
* Citrate cycle, second carbon oxidation, 2-oxoglutarate => oxaloacetate (M00011)
* Leucine biosynthesis, 2-oxoisovalerate => 2-oxoisocaproate (M00432)
* Pyruvate oxidation, pyruvate => acetyl-CoA (M00307)

Related pathways
* Citrate cycle (TCA cycle); Arginine biosynthesis; Alanine, aspartate and glutamate metabolism; Glycine, serine and threonine metabolism; Cysteine and methionine metabolism; Valine, leucine and isoleucine biosynthesis; Lysine biosynthesis; Lysine degradation; Pyruvate metabolism; Propanoate metabolism; Methane metabolism
